Carbon fixation pathways in prokaryotes in Methanosaeta concilii (strain ATCC 5969 / DSM 3671 / JCM 10134 / NBRC 103675 / OCM 69 / GP-6)
Subsystem of Path2Models BMID000000140970, a genome-scale metabolic model of Methanosaeta concilii (strain ATCC 5969 / DSM 3671 / JCM 10134 / NBRC 103675 / OCM 69 / GP-6). It holds 17 reactions and 43 genes.
The model assigns no subsystems; reactions are grouped by the KEGG pathway of their KEGG reaction, so a group may be only a fragment of its pathway. Arrows are two-way because the pipeline did not curate directions.

1. (S)-malate hydro-lyase (fumarate-forming) (MNXR2338_i), EC 4.2.1.2
   H2O + fumarate(2-) ⇌ (S)-malate  (intracellular)
   Genes: MCON_RS12620 or MCON_RS12625 or MetaCyc_GHHN_2451_MONOMER or MetaCyc_GHHN_2450_MONOMER

2. (S)-malate:NAD+ oxidoreductase (MNXR3464_i), EC 1.1.1.299, 1.1.1.37, 1.1.1.38
   H(+) + NADH(2-) + oxaloacetate ⇌ NAD(+) + (S)-malate  (intracellular)

3. 5-methyltetrahydrofolate:NAD+ oxidoreductase (MNXR3644_i), EC 1.5.1.20
   H(+) + NADH(2-) + (6R)-5,10-methylenetetrahydrofolate ⇌ 5-methyltetrahydrofolate(2-) + NAD(+)  (intracellular)

4. isocitrate hydro-lyase (cis-aconitate-forming) (MNXR30609_i), EC 4.2.1.3
   H2O + cis-aconitate(3-) ⇌ isocitrate(3-)  (intracellular)
   Genes: MCON_RS01420

5. Isocitrate:NADP+ oxidoreductase (decarboxylating) (MNXR31729_i), EC 1.1.1.42
   CO(2) + 2-oxoglutarate + NADPH ⇌ NADP(+) + isocitrate(3-)  (intracellular)
   Genes: MCON_RS05635

6. 5,10-methylenetetrahydrofolate:NADP+ oxidoreductase (MNXR3642_i), EC 1.5.1.5
   (6R)-5,10-methylenetetrahydrofolate + NADP(+) ⇌ (6R)-5,10-methenyltetrahydrofolate + NADPH  (intracellular)
   Genes: MCON_RS00945 or MetaCyc_GHHN_195_MONOMER

7. 5,10-Methenyltetrahydrofolate 5-hydrolase (decyclizing) (MNXR3641_i), EC 3.5.4.9, 6.3.4.3
   H2O + (6R)-5,10-methenyltetrahydrofolate ⇌ H(+) + 10-formyltetrahydrofolate(2-)  (intracellular)
   Genes: MCON_RS00945 or MetaCyc_GHHN_195_MONOMER

8. Formate:tetrahydrofolate ligase (ADP-forming) (MNXR2319_i), EC 3.5.4.9, 6.3.4.3
   ATP + formate + (6S)-5,6,7,8-tetrahydrofolate ⇌ 10-formyltetrahydrofolate(2-) + ADP + phosphate  (intracellular)
   Genes: MCON_RS05855 or purN or MetaCyc_GHHN_195_MONOMER

9. formate:NADP+ oxidoreductase (MNXR6148_i), EC 1.2.1.2, 1.2.1.43
   formate + NADP(+) ⇌ CO(2) + NADPH  (intracellular)
   Genes: fdhF or MetaCyc_GHHN_2690_MONOMER

10. pyruvate:ferredoxin 2-oxidoreductase (CoA-acetylating) (MNXR56605_i), EC 1.2.7.-, 1.2.7.1
   H(+) + CO(2) + reduced ferredoxin + acetyl-CoA(4-) ⇌ CoA + oxidized ferredoxin + pyruvate  (intracellular)
   Genes: MCON_RS06265 or MCON_RS06270 or MCON_RS06275 or MCON_RS06280 or MCON_RS02315 or MetaCyc_GHHN_1237_MONOMER or MetaCyc_GHHN_1238_MONOMER or MetaCyc_GHHN_1239_MONOMER or MetaCyc_GHHN_1236_MONOMER

11. 2-oxoglutarate:ferredoxin oxidoreductase (decarboxylating) (MNXR3972_i), EC 1.2.7.3
   2 H(+) + CO(2) + 2 reduced ferredoxin + succinyl-CoA(5-) ⇌ CoA + 2 oxidized ferredoxin + 2-oxoglutarate  (intracellular)
   Genes: MCON_RS11290 or MCON_RS11295 or MCON_RS02315

12. carbon-monoxide,water:ferredoxin oxidoreductase (MNXR8397_i), EC 1.2.7.4
   CO(2) + reduced ferredoxin ⇌ oxidized ferredoxin + H2O + carbon monoxide(1+)  (intracellular)
   Genes: cdhB or cdhA

13. Pyruvate:carbon-dioxide ligase (ADP-forming) (MNXR4112_i), EC 6.4.1.1
   pyruvate + ATP + bicarbonate ⇌ H(+) + oxaloacetate + ADP + phosphate  (intracellular)
   Genes: oadA or MetaCyc_GHHN_2199_MONOMER

14. ATP:pyruvate,water phosphotransferase (MNXR4414_i), EC 2.7.9.2
   H2O + pyruvate + ATP ⇌ 2 H(+) + AMP + phosphoenolpyruvate + phosphate  (intracellular)
   Genes: ppsA or MetaCyc_GHHN_2390_MONOMER

15. citrate hydro-lyase (cis-aconitate-forming) (MNXR443_i), EC 4.2.1.3, 4.2.1.4
   H2O + cis-aconitate(3-) ⇌ citrate  (intracellular)
   Genes: MCON_RS01420 or MetaCyc_GHHN_287_MONOMER

16. Acetyl-CoA:acetyl-CoA C-acetyltransferase (MNXR341_i), EC 2.3.1.16, 2.3.1.9
   CoA + acetoacetyl-CoA(4-) ⇌ 2 acetyl-CoA(4-)  (intracellular)
   Genes: MCON_RS04685

17. Acetate:CoA ligase (AMP-forming) (MNXR453_i), EC 6.2.1.1
   diphosphate(3-) + AMP + acetyl-CoA(4-) ⇌ CoA + acetate + ATP  (intracellular)
   Genes: acs or acs or MCON_RS03360 or acs or MetaCyc_GHHN_481_MONOMER or MetaCyc_GHHN_482_MONOMER or MetaCyc_GHHN_483_MONOMER or MetaCyc_GHHN_1122_MONOMER or MetaCyc_GHHN_1125_MONOMER or MetaCyc_GHHN_1126_MONOMER or MetaCyc_GHHN_1127_MONOMER or MetaCyc_GHHN_1636_MONOMER or MetaCyc_GHHN_2377_MONOMER or MetaCyc_GHHN_480_MONOMER

Genes: MCON_RS06265, MCON_RS06270, MCON_RS06275, MCON_RS06280, MCON_RS02315, MetaCyc_GHHN_1237_MONOMER, MetaCyc_GHHN_1238_MONOMER, MetaCyc_GHHN_1239_MONOMER, MetaCyc_GHHN_1236_MONOMER, acs, MCON_RS03360, MetaCyc_GHHN_481_MONOMER, MetaCyc_GHHN_482_MONOMER, MetaCyc_GHHN_483_MONOMER, MetaCyc_GHHN_1122_MONOMER, MetaCyc_GHHN_1125_MONOMER, MetaCyc_GHHN_1126_MONOMER, MetaCyc_GHHN_1127_MONOMER, MetaCyc_GHHN_1636_MONOMER, MetaCyc_GHHN_2377_MONOMER, MetaCyc_GHHN_480_MONOMER, MCON_RS11290, MCON_RS11295, MCON_RS12620, MCON_RS12625, MetaCyc_GHHN_2451_MONOMER, MetaCyc_GHHN_2450_MONOMER, MCON_RS01420, MetaCyc_GHHN_287_MONOMER, oadA, MetaCyc_GHHN_2199_MONOMER, MCON_RS04685, ppsA, MetaCyc_GHHN_2390_MONOMER, MCON_RS00945, MetaCyc_GHHN_195_MONOMER, cdhB, cdhA, MCON_RS05855, purN, MCON_RS05635, fdhF, MetaCyc_GHHN_2690_MONOMER